Pathway: Biosynthesis of nucleotide sugars - Staphylococcus capitis subsp. capitis
KEGG pathway scap01250
Organism: Staphylococcus capitis subsp. capitis (Prokaryotes > Bacteria > Bacilli > Staphylococcus)
Projected from a reference pathway through KEGG orthologs, so not all of it need apply to this organism.
Class: Pathway map

UDP-MurNAc biosynthesis, Fru-6P => UDP-MurNAc (module M00995, complete in this genome)
1) D-Fructose 6-phosphate => D-Glucosamine 6-phosphate. L-Glutamine + D-Fructose 6-phosphate <=> L-Glutamate + D-Glucosamine 6-phosphate (R00768, EC 2.6.1.16). Catalysed by glutamine---fructose-6-phosphate transaminase (isomerizing): glmS (AYP1020_1340).
2) D-Glucosamine 6-phosphate => alpha-D-Glucosamine 1-phosphate. alpha-D-Glucosamine 1-phosphate <=> D-Glucosamine 6-phosphate (R02060, EC 5.4.2.10). Catalysed by phosphoglucosamine mutase: glmM (AYP1020_1345).
3) alpha-D-Glucosamine 1-phosphate => N-Acetyl-alpha-D-glucosamine 1-phosphate. Acetyl-CoA + alpha-D-Glucosamine 1-phosphate <=> CoA + N-Acetyl-alpha-D-glucosamine 1-phosphate (R05332, EC 2.3.1.157). Catalysed by bifunctional UDP-N-acetylglucosamine pyrophosphorylase / glucosamine-1-phosphate N-acetyltransferase: glmU (AYP1020_2231).
4) N-Acetyl-alpha-D-glucosamine 1-phosphate => UDP-N-acetyl-alpha-D-glucosamine. UTP + N-Acetyl-alpha-D-glucosamine 1-phosphate <=> Diphosphate + UDP-N-acetyl-alpha-D-glucosamine (R00416, EC 2.7.7.23). Catalysed by bifunctional UDP-N-acetylglucosamine pyrophosphorylase / glucosamine-1-phosphate N-acetyltransferase: glmU.
5) UDP-N-acetyl-alpha-D-glucosamine => UDP-N-acetyl-3-(1-carboxyvinyl)-D-glucosamine. Phosphoenolpyruvate + UDP-N-acetyl-alpha-D-glucosamine <=> UDP-N-acetyl-3-(1-carboxyvinyl)-D-glucosamine + Orthophosphate (R00660, EC 2.5.1.7). Catalysed by UDP-N-acetylglucosamine 1-carboxyvinyltransferase: murA1 (AYP1020_1286), murA2 (AYP1020_1311).
6) UDP-N-acetyl-3-(1-carboxyvinyl)-D-glucosamine => UDP-N-acetylmuramate. UDP-N-acetylmuramate + NAD+ <=> UDP-N-acetyl-3-(1-carboxyvinyl)-D-glucosamine + NADH + H+ (R03191, EC 1.3.1.98). Catalysed by UDP-N-acetylmuramate dehydrogenase: murB (AYP1020_0103). Alternatively: UDP-N-acetylmuramate + NADP+ <=> UDP-N-acetyl-3-(1-carboxyvinyl)-D-glucosamine + NADPH + H+ (R03192, EC 1.3.1.98). Catalysed by UDP-N-acetylmuramate dehydrogenase: murB.

UDP-Glc biosynthesis, Glc => UDP-Glc (module M00549, complete in this genome)
1) alpha-D-Glucose => alpha-D-Glucose 6-phosphate. ATP + alpha-D-Glucose <=> ADP + alpha-D-Glucose 6-phosphate (R01786, EC 2.7.1.2). Catalysed by glucokinase: glcK (AYP1020_0845).
2) alpha-D-Glucose 6-phosphate => D-Glucose 1-phosphate. D-Glucose 1-phosphate <=> alpha-D-Glucose 6-phosphate (R00959, EC 5.4.2.2). Catalysed by phosphoglucomutase: pgcA (AYP1020_0378).
3) D-Glucose 1-phosphate => UDP-glucose. UTP + D-Glucose 1-phosphate <=> Diphosphate + UDP-glucose (R00289, EC 2.7.7.9). Catalysed by UTP--glucose-1-phosphate uridylyltransferase: gtaB (AYP1020_1654).

Further reactions
D-Fructose 6-phosphate <=> D-Mannose 6-phosphate. D-Mannose 6-phosphate <=> D-Fructose 6-phosphate (R00772, EC 5.3.1.8). Catalysed by mannose-6-phosphate isomerase: gmuF (AYP1020_1333), yvyI (AYP1020_1860).
UDP-N-acetyl-alpha-D-glucosamine <=> UDP-N-acetyl-D-mannosamine (R00420, EC 5.1.3.14). Catalysed by UDP-N-acetylglucosamine 2-epimerase (non-hydrolysing): mnaA (AYP1020_1297).
alpha-D-Glucose 6-phosphate <=> D-Fructose 6-phosphate (R13199, EC 5.3.1.9). Catalysed by glucose-6-phosphate isomerase: pgi (AYP1020_0232).
D-Fructose => D-Fructose 6-phosphate. ATP + D-Fructose <=> ADP + D-Fructose 6-phosphate (R00760, EC 2.7.1.4). Catalysed by fructokinase: iolC (AYP1020_1227).

Modules complete in this genome
UDP-Glc biosynthesis, Glc => UDP-Glc (M00549)
UDP-GlcNAc biosynthesis, prokaryotes, Fru-6P => UDP-GlcNAc (M00909)
UDP-MurNAc biosynthesis, Fru-6P => UDP-MurNAc (M00995)
